Organism: Homo sapiens
Category: Metabolic

Summary:
A triglyceride (TG, triacylglycerol, TAG, or triacylglyceride) is an ester derived from glycerol and three fatty acids. Triglycerides are the main constituents of body fat in humans and other animals, as well as vegetable fat. They are also present in the blood to enable the bidirectional transference of adipose fat and blood glucose from the liver, and are a major component of human skin oils. (Wikipedia) De novo biosynthesis of triglycerides is also known as the phosphatidic acid pathway, and it is mainly associated with the liver and adipose tissue. All membrane-localized enzymes are coloured dark green in the image. First, dihydroxyacetone phosphate (or glycerone phosphate) from glycolysis is used by the cytosolic enzyme glycerol-3-phosphate dehydrogenase [NAD(+)] to synthesize sn-glycerol 3-phosphate. Second, the mitochondrial outer membrane enzyme glycerol-3-phosphate acyltransferase esterifies an acyl-group to the sn-1 position of sn-glycerol 3-phosphate to form 1-acyl-sn-glycerol 3-phosphate (lysophosphatidic acid or LPA). The next three steps are localized to the endoplasmic reticulum membrane. The enzyme 1-acyl-sn-glycerol-3-phosphate acyltransferase converts LPA into phosphatidic acid (1,2-diacyl-sn-glycerol 3-phosphate) by esterifying an acyl-group to the sn-2 position of the glycerol backbone. Next, magnesium-dependent phosphatidate phosphatase catalyzes the conversion of phosphatidic acid into diacylglycerol. Last, the enzyme diacylglycerol O-acyltransferase synthesizes triacylglycerol from diacylglycerol and a fatty acyl-CoA.

Steps:
1. NADH + Dihydroxyacetone phosphate + Hydrogen Ion => NAD + Glycerol 3-phosphate; catalyst: Glycerol-3-phosphate dehydrogenase [NAD(+)], cytoplasmic (GPD1)
2. Isodocosanoyl-CoA + Glycerol 3-phosphate => Coenzyme A + LPA(i-22:0/0:0); catalyst: Glycerol-3-phosphate acyltransferase 1, mitochondrial (GPAM)
3. Isotetracosanoyl-CoA + LPA(i-22:0/0:0) => Coenzyme A + PA(i-22:0/i-24:0); catalyst: 1-acyl-sn-glycerol-3-phosphate acyltransferase alpha (AGPAT1)
4. Water + PA(i-22:0/i-24:0) => DG(i-22:0/i-24:0/0:0) + Phosphate; catalyst: Phosphatidate phosphatase LPIN1 (LPIN1)
5. Isoheneicosanoyl-CoA + DG(i-22:0/i-24:0/0:0) => Coenzyme A + TG(i-22:0/i-24:0/i-21:0); catalyst: Diacylglycerol O-acyltransferase 1 (DGAT1)

Linked pathways:
Glycolysis via Dihydroxyacetone phosphate

Proteins:
Glycerol-3-phosphate acyltransferase 1, mitochondrial (GPAM, Q9HCL2); Glycerol-3-phosphate dehydrogenase [NAD(+)], cytoplasmic (GPD1, P21695); 1-acyl-sn-glycerol-3-phosphate acyltransferase alpha (AGPAT1, Q99943); Diacylglycerol O-acyltransferase 1 (DGAT1, O75907); Phosphatidate phosphatase LPIN1 (LPIN1, Q14693)

Metabolites:
Coenzyme A; DG(i-22:0/i-24:0/0:0); Dihydroxyacetone phosphate; Glycerol 3-phosphate; Hydrogen Ion; Isodocosanoyl-CoA; Isoheneicosanoyl-CoA; Isotetracosanoyl-CoA; LPA(i-22:0/0:0); NAD; NADH; PA(i-22:0/i-24:0); Phosphate; TG(i-22:0/i-24:0/i-21:0); Water

References:
PMID 18238778, PMID 21873652, PMID 16214399, PMID 8944226, PMID 24549054, PMID 7772607, PMID 14702039, PMID 17974005

Pathway: De Novo Triacylglycerol Biosynthesis TG(i-22:0/i-24:0/i-21:0) (SMP0042448, PW043352)